Reactions with no subsystem in an organism or community that the file does not name (part 6 of 8)
Subsystem of Model Exported from COBRA Toolbox (Chao-NNU/Botrytis-cinerea-model), a genome-scale metabolic model of an organism or community that the file does not name. It holds 1523 reactions and 904 genes.

972. acyl-CoA oxidase (1.3.3.6)
   (4Z)-undecenoyl-CoA + dioxygen -> (2E,4Z)-undecadienoyl-CoA + hydrogen peroxide  (peroxisome)
   Genes: BCIN_14g02030

973. 3-hydroxyacyl-CoA dehydrogenase (1.1.1.35|1.1.1.211), EC 2.3.1.16
   (R)-3-hydroxy-(8Z)-pentadecenoyl-CoA + NAD(1-) -> 3-oxo-(8Z)-pentadecenoyl-CoA + H+ + NADH(2-)  (peroxisome)
   Genes: BCIN_03g03940 or BCIN_12g00940 or BCIN_01g04960

974. 3-ketoacyl-CoA thiolase (2.3.1.16)
   3-oxo-(8Z)-pentadecenoyl-CoA + coenzyme A(4-) + 2 H+ -> (6Z)-tridecenoyl-CoA + acetyl-CoA(4-)  (peroxisome)
   Genes: BCIN_03g03940 or BCIN_12g00940 or BCIN_01g04960

975. acyl-CoA oxidase (1.3.3.6)
   (6Z)-tridecenoyl-CoA + dioxygen -> (2E,6Z)-tridecadienoyl-CoA + hydrogen peroxide + 2 H+  (peroxisome)
   Genes: BCIN_14g02030

976. enoyl-CoA hydratase (4.2.1.17|4.2.1.74)
   (2E,6Z)-tridecadienoyl-CoA + H2O + 2 H+ -> (R)-3-hydroxy-(6Z)-tridecenoyl-CoA  (peroxisome)
   Genes: BCIN_03g05840

977. 3-hydroxyacyl-CoA dehydrogenase (1.1.1.35|1.1.1.211), EC 2.3.1.16
   (R)-3-hydroxy-(10Z)-heptadecenoyl-CoA + NAD(1-) -> 3-oxo-(10Z)-heptadecenoyl-CoA + H+ + NADH(2-)  (peroxisome)
   Genes: BCIN_03g03940 or BCIN_12g00940 or BCIN_01g04960

978. 3-ketoacyl-CoA thiolase (2.3.1.16)
   3-oxo-(10Z)-heptadecenoyl-CoA + coenzyme A(4-) -> (8Z)-pentadecenoyl-CoA + acetyl-CoA(4-)  (peroxisome)
   Genes: BCIN_03g03940 or BCIN_12g00940 or BCIN_01g04960

979. acyl-CoA oxidase (1.3.3.6)
   (8Z)-pentadecenoyl-CoA + dioxygen -> (2E,8Z)-pentadecadienoyl-CoA + hydrogen peroxide  (peroxisome)
   Genes: BCIN_14g02030

980. enoyl-CoA hydratase (4.2.1.17|4.2.1.74)
   (2E,8Z)-pentadecadienoyl-CoA + H2O -> (R)-3-hydroxy-(8Z)-pentadecenoyl-CoA  (peroxisome)
   Genes: BCIN_03g05840

981. 3-hydroxyacyl-CoA dehydrogenase (1.1.1.35|1.1.1.211), EC 2.3.1.16
   (R)-3-hydroxy-pentanoyl-CoA + NAD(1-) -> 3-oxo-pentanoyl-CoA + H+ + NADH(2-)  (peroxisome)
   Genes: BCIN_03g03940 or BCIN_12g00940 or BCIN_01g04960

982. 3-ketoacyl-CoA thiolase (2.3.1.16)
   3-oxo-pentanoyl-CoA + coenzyme A(4-) -> acetyl-CoA(4-) + propionyl-CoA(4-)  (peroxisome)
   Genes: BCIN_03g03940 or BCIN_12g00940 or BCIN_01g04960

983. 3-hydroxyacyl-CoA dehydrogenase (1.1.1.35|1.1.1.211), EC 2.3.1.16
   (R)-3-hydroxy-(8Z)-tetradecenoyl-CoA + NAD(1-) -> 3-oxo-(8Z)-tetradecenoyl-CoA + H+ + NADH(2-)  (peroxisome)
   Genes: BCIN_03g03940 or BCIN_12g00940 or BCIN_01g04960

984. 3-ketoacyl-CoA thiolase (2.3.1.16)
   3-oxo-(8Z)-tetradecenoyl-CoA + coenzyme A(4-) -> (6Z)-dodecenoyl-CoA + acetyl-CoA(4-)  (peroxisome)
   Genes: BCIN_03g03940 or BCIN_12g00940 or BCIN_01g04960

985. acyl-CoA oxidase (1.3.3.6)
   (6Z)-dodecenoyl-CoA + 2 H+ + dioxygen -> (2E,6Z)-dodecadienoyl-CoA + hydrogen peroxide  (peroxisome)
   Genes: BCIN_14g02030

986. enoyl-CoA hydratase (4.2.1.17|4.2.1.74), EC 1.1.1.35, 2.3.1.16
   (2E,6Z)-dodecadienoyl-CoA + H2O -> (R)-3-hydroxy-(6Z)-dodecenoyl-CoA  (peroxisome)
   Genes: BCIN_03g03940 or BCIN_12g00940 or BCIN_01g04960

987. 3-hydroxyacyl-CoA dehydrogenase (1.1.1.35|1.1.1.211), EC 2.3.1.16
   (R)-3-hydroxy-(6Z)-dodecenoyl-CoA + NAD(1-) -> 3-oxo-(6Z)-dodecenoyl-CoA + H+ + NADH(2-)  (peroxisome)
   Genes: BCIN_03g03940 or BCIN_12g00940 or BCIN_01g04960

988. 3-ketoacyl-CoA thiolase (2.3.1.16)
   3-oxo-(6Z)-dodecenoyl-CoA + coenzyme A(4-) -> (4Z)-decenoyl-CoA + acetyl-CoA(4-)  (peroxisome)
   Genes: BCIN_03g03940 or BCIN_12g00940 or BCIN_01g04960

989. acyl-CoA oxidase (1.3.3.6)
   (4Z)-decenoyl-CoA + dioxygen -> (2E,4Z)-decadienoyl-CoA + hydrogen peroxide  (peroxisome)
   Genes: BCIN_14g02030

990. 2.4-dienoyl-CoA reductase (NADPH) (1.3.1.34)
   (2E,4Z)-decadienoyl-CoA + H+ + NADPH(4-) -> (3E)-decenoyl-CoA + NADP(3-)  (peroxisome)
   Genes: BCIN_01g07920

991. Delta3-Delta2-enoyl-CoA isomerase (5.3.3.8)
   (3E)-decenoyl-CoA <-> (2E)-decenoyl-CoA  (peroxisome)
   Genes: BCIN_16g03900 or BCIN_16g02260

992. enoyl-CoA hydratase (4.2.1.17|4.2.1.74), EC 1.1.1.35, 2.3.1.16
   (2E)-decenoyl-CoA + H2O -> (R)-3-hydroxy-decanoyl-CoA  (peroxisome)
   Genes: BCIN_03g03940 or BCIN_12g00940 or BCIN_01g04960

993. 3-hydroxyacyl-CoA dehydrogenase (1.1.1.35|1.1.1.211), EC 2.3.1.16
   (R)-3-hydroxy-decanoyl-CoA + NAD(1-) -> 3-oxo-decanoyl-CoA + H+ + NADH(2-)  (peroxisome)
   Genes: BCIN_03g03940 or BCIN_12g00940 or BCIN_01g04960

994. 3-ketoacyl-CoA thiolase (2.3.1.16)
   3-oxo-decanoyl-CoA + coenzyme A(4-) -> acetyl-CoA(4-) + octanoyl-CoA(4-)  (peroxisome)
   Genes: BCIN_03g03940 or BCIN_12g00940 or BCIN_01g04960

995. 3-hydroxyacyl-CoA dehydrogenase (1.1.1.35|1.1.1.211), EC 2.3.1.16
   (R)-3-hydroxy-(7Z,10Z)-hexadecadienoyl-CoA + NAD(1-) -> 3-oxo-(7Z,10Z)-hexadecadienoyl-CoA + H+ + NADH(2-)  (peroxisome)
   Genes: BCIN_03g03940 or BCIN_12g00940 or BCIN_01g04960

996. 3-ketoacyl-CoA thiolase (2.3.1.16)
   3-oxo-(7Z,10Z)-hexadecadienoyl-CoA + coenzyme A(4-) -> (5Z,8Z)-tetradecadienoyl-CoA + acetyl-CoA(4-)  (peroxisome)
   Genes: BCIN_03g03940 or BCIN_12g00940 or BCIN_01g04960

997. acyl-CoA oxidase (1.3.3.6)
   (5Z,8Z)-tetradecadienoyl-CoA + dioxygen -> (2E,5Z,8Z)-tetradecatrienoyl-CoA + hydrogen peroxide + 2 H+  (peroxisome)
   Genes: BCIN_14g02030

998. Delta3-Delta2-enoyl-CoA isomerase (5.3.3.8)
   (2E,5Z,8Z)-tetradecatrienoyl-CoA <-> (3E,5Z,8Z)-tetradecatrienoyl-CoA  (peroxisome)
   Genes: BCIN_16g03900 or BCIN_16g02260

999. Delta3-Delta2-enoyl-CoA isomerase (5.3.3.8)
   (3E,5Z,8Z)-tetradecatrienoyl-CoA <-> (2E,4Z,8Z)-tetradecatrienoyl-CoA  (peroxisome)
   Genes: BCIN_16g03900 or BCIN_16g02260

1000. 2.4-dienoyl-CoA reductase (NADPH) (1.3.1.34)
   (2E,4Z,8Z)-tetradecatrienoyl-CoA + H+ + NADPH(4-) -> (3E,8Z)-tetradecadienoyl-CoA + NADP(3-)  (peroxisome)
   Genes: BCIN_01g07920

1001. Delta3-Delta2-enoyl-CoA isomerase (5.3.3.8)
   (3E,8Z)-tetradecadienoyl-CoA <-> (2E,8Z)-tetradecadienoyl-CoA  (peroxisome)
   Genes: BCIN_16g03900 or BCIN_16g02260

1002. enoyl-CoA hydratase (4.2.1.17|4.2.1.74), EC 1.1.1.35, 2.3.1.16
   (2E,8Z)-tetradecadienoyl-CoA + H2O -> (R)-3-hydroxy-(8Z)-tetradecenoyl-CoA  (peroxisome)
   Genes: BCIN_03g03940 or BCIN_12g00940 or BCIN_01g04960

1003. 3-hydroxyacyl-CoA dehydrogenase (1.1.1.35|1.1.1.211), EC 2.3.1.16
   (R)-3-hydroxy-(9Z,12Z)-Linoleoyl-CoA + NAD(1-) -> 3-oxo-(9Z,12Z)-Linoleoyl-CoA + H+ + NADH(2-)  (peroxisome)
   Genes: BCIN_03g03940 or BCIN_12g00940 or BCIN_01g04960

1004. 3-ketoacyl-CoA thiolase (2.3.1.16)
   3-oxo-(9Z,12Z)-Linoleoyl-CoA + coenzyme A(4-) -> (7Z,10Z)-hexadecadienoyl-CoA + acetyl-CoA(4-)  (peroxisome)
   Genes: BCIN_03g03940 or BCIN_12g00940 or BCIN_01g04960

1005. acyl-CoA oxidase (1.3.3.6)
   (7Z,10Z)-hexadecadienoyl-CoA + dioxygen -> (2E,7Z,10Z)-hexadecatrienoyl-CoA + hydrogen peroxide + 2 H+  (peroxisome)
   Genes: BCIN_14g02030

1006. enoyl-CoA hydratase (4.2.1.17|4.2.1.74), EC 1.1.1.35, 2.3.1.16
   (2E,7Z,10Z)-hexadecatrienoyl-CoA + H2O -> (R)-3-hydroxy-(7Z,10Z)-hexadecadienoyl-CoA  (peroxisome)
   Genes: BCIN_03g03940 or BCIN_12g00940 or BCIN_01g04960

1007. 3-hydroxyacyl-CoA dehydrogenase (1.1.1.35|1.1.1.211), EC 2.3.1.16
   (R)-3-hydroxy-(7Z,10Z,13Z)-hexadecatrienoyl-CoA + NAD(1-) -> 3-oxo-(7Z,10Z,13Z)-hexadecatrienoyl-CoA + H+ + NADH(2-)  (peroxisome)
   Genes: BCIN_03g03940 or BCIN_12g00940 or BCIN_01g04960

1008. 3-ketoacyl-CoA thiolase (2.3.1.16)
   3-oxo-(7Z,10Z,13Z)-hexadecatrienoyl-CoA + coenzyme A(4-) -> (5Z,8Z,11Z)-tetradecatrienoyl-CoA + acetyl-CoA(4-)  (peroxisome)
   Genes: BCIN_03g03940 or BCIN_12g00940 or BCIN_01g04960

1009. acyl-CoA oxidase (1.3.3.6)
   (5Z,8Z,11Z)-tetradecatrienoyl-CoA + dioxygen -> (2E,5Z,8Z,11Z)-tetradecatetraenoyl-CoA + hydrogen peroxide + 2 H+  (peroxisome)
   Genes: BCIN_14g02030

1010. Delta3-Delta2-enoyl-CoA isomerase (5.3.3.8)
   (2E,5Z,8Z,11Z)-tetradecatetraenoyl-CoA <-> (3E,5Z,8Z,11Z)-tetradecatetraenoyl-CoA + H+  (peroxisome)
   Genes: BCIN_16g03900 or BCIN_16g02260

1011. Delta3-Delta2-enoyl-CoA isomerase (5.3.3.8)
   (3E,5Z,8Z,11Z)-tetradecatetraenoyl-CoA <-> (2E,4Z,8Z,11Z)-tetradecatetraenoyl-CoA  (peroxisome)
   Genes: BCIN_16g03900 or BCIN_16g02260

1012. 3-hydroxyacyl-CoA dehydrogenase (1.1.1.35|1.1.1.211), EC 2.3.1.16
   (R)-3-hydroxy-(9Z,12Z,15Z)-alpha-Linolenoyl-CoA + NAD(1-) -> 3-oxo-(9Z,12Z,15Z)-alpha-Linolenoyl-CoA + H+ + NADH(2-)  (peroxisome)
   Genes: BCIN_03g03940 or BCIN_12g00940 or BCIN_01g04960

1013. 3-ketoacyl-CoA thiolase (2.3.1.16)
   3-oxo-(9Z,12Z,15Z)-alpha-Linolenoyl-CoA + coenzyme A(4-) -> (7Z,10Z,13Z)-hexadecatrienoyl-CoA + acetyl-CoA(4-)  (peroxisome)
   Genes: BCIN_03g03940 or BCIN_12g00940 or BCIN_01g04960

1014. acyl-CoA oxidase (1.3.3.6)
   (7Z,10Z,13Z)-hexadecatrienoyl-CoA + dioxygen -> (2E,7Z,10Z,13Z)-hexadecatetraenoyl-CoA + hydrogen peroxide + 2 H+  (peroxisome)
   Genes: BCIN_14g02030

1015. enoyl-CoA hydratase (4.2.1.17|4.2.1.74), EC 1.1.1.35, 2.3.1.16
   (2E,7Z,10Z,13Z)-hexadecatetraenoyl-CoA + H2O -> (R)-3-hydroxy-(7Z,10Z,13Z)-hexadecatrienoyl-CoA  (peroxisome)
   Genes: BCIN_03g03940 or BCIN_12g00940 or BCIN_01g04960

1016. 3-hydroxyacyl-CoA dehydrogenase (1.1.1.35|1.1.1.211), EC 2.3.1.16
   (R)-3-hydroxy-(7Z)-tetradecenoyl-CoA + NAD(1-) -> 3-oxo-(7Z)-tetradecenoyl-CoA + H+ + NADH(2-)  (peroxisome)
   Genes: BCIN_03g03940 or BCIN_12g00940 or BCIN_01g04960

1017. 3-ketoacyl-CoA thiolase (2.3.1.16)
   3-oxo-(7Z)-tetradecenoyl-CoA + coenzyme A(4-) -> (5Z)-dodecenoyl-CoA + acetyl-CoA(4-)  (peroxisome)
   Genes: BCIN_03g03940 or BCIN_12g00940 or BCIN_01g04960

1018. acyl-CoA oxidase (1.3.3.6)
   (5Z)-dodecenoyl-CoA + dioxygen -> (2E,5Z)-dodecadienoyl-CoA + hydrogen peroxide + 2 H+  (peroxisome)
   Genes: BCIN_14g02030

1019. Delta3-Delta2-enoyl-CoA isomerase (5.3.3.8)
   (2E,5Z)-dodecadienoyl-CoA <-> (3E,5Z)-dodecadienoyl-CoA  (peroxisome)
   Genes: BCIN_16g03900 or BCIN_16g02260

1020. Delta3-Delta2-enoyl-CoA isomerase (5.3.3.8)
   (3E,5Z)-dodecadienoyl-CoA <-> (2E,4Z)-dodecadienoyl-CoA  (peroxisome)
   Genes: BCIN_16g03900 or BCIN_16g02260

1021. 2.4-dienoyl-CoA reductase (NADPH) (1.3.1.34)
   (2E,4Z)-dodecadienoyl-CoA + 3 H+ + NADPH(4-) -> (3E)-dodecenoyl-CoA + NADP(3-)  (peroxisome)
   Genes: BCIN_01g07920

1022. 3-cis-Dodecenoyl-CoA delta3-cis-delta2-trans-isomerase (5.3.3.8)
   (3E)-dodecenoyl-CoA <-> (2E)-dodecenoyl-CoA  (peroxisome)
   Genes: BCIN_16g03900 or BCIN_16g02260

1023. enoyl-CoA hydratase (4.2.1.17|4.2.1.74), EC 1.1.1.35, 2.3.1.16
   (2E)-dodecenoyl-CoA + H2O + 2 H+ -> (R)-3-hydroxy-lauroyl-CoA  (peroxisome)
   Genes: BCIN_03g03940 or BCIN_12g00940 or BCIN_01g04960

1024. 3-hydroxyacyl-CoA dehydrogenase (1.1.1.35|1.1.1.211), EC 2.3.1.16
   (R)-3-hydroxy-lauroyl-CoA + NAD(1-) -> 3-oxo-lauroyl-CoA + H+ + NADH(2-)  (peroxisome)
   Genes: BCIN_03g03940 or BCIN_12g00940 or BCIN_01g04960

1025. 3-ketoacyl-CoA thiolase (2.3.1.16)
   3-oxo-lauroyl-CoA + coenzyme A(4-) -> acetyl-CoA(4-) + decanoyl-CoA  (peroxisome)
   Genes: BCIN_03g03940 or BCIN_12g00940 or BCIN_01g04960

1026. acyl-CoA oxidase (1.3.3.6)
   decanoyl-CoA + dioxygen -> (2E)-decenoyl-CoA + hydrogen peroxide  (peroxisome)
   Genes: BCIN_14g02030

1027. 3-hydroxyacyl-CoA dehydrogenase (1.1.1.35|1.1.1.211), EC 2.3.1.16
   (R)-3-hydroxy-(9Z)-hexadecenoyl-CoA + NAD(1-) -> 3-oxo-(9Z)-palmitoleoyl-CoA + H+ + NADH(2-)  (peroxisome)
   Genes: BCIN_03g03940 or BCIN_12g00940 or BCIN_01g04960

1028. 3-ketoacyl-CoA thiolase (2.3.1.16)
   3-oxo-(9Z)-palmitoleoyl-CoA + coenzyme A(4-) + 2 H+ -> (7Z)-tetradecenoyl-CoA + acetyl-CoA(4-)  (peroxisome)
   Genes: BCIN_03g03940 or BCIN_12g00940 or BCIN_01g04960

1029. acyl-CoA oxidase (1.3.3.6)
   (7Z)-tetradecenoyl-CoA + 2 H+ + dioxygen -> (2E,7Z)-tetradecadienoyl-CoA + hydrogen peroxide  (peroxisome)
   Genes: BCIN_14g02030

1030. enoyl-CoA hydratase (4.2.1.17|4.2.1.74), EC 1.1.1.35, 2.3.1.16
   (2E,7Z)-tetradecadienoyl-CoA + H2O -> (R)-3-hydroxy-(7Z)-tetradecenoyl-CoA  (peroxisome)
   Genes: BCIN_03g03940 or BCIN_12g00940 or BCIN_01g04960

1031. 3-hydroxyacyl-CoA dehydrogenase (1.1.1.35|1.1.1.211), EC 2.3.1.16
   (R)-3-hydroxy-(5Z)-decenoyl-CoA + NAD(1-) -> 3-oxo-(5Z)-decenoyl-CoA + 3 H+ + NADH(2-)  (peroxisome)
   Genes: BCIN_03g03940 or BCIN_12g00940 or BCIN_01g04960

1032. 3-ketoacyl-CoA thiolase (2.3.1.16)
   3-oxo-(5Z)-decenoyl-CoA + coenzyme A(4-) -> (3Z)-octenoyl-CoA + acetyl-CoA(4-)  (peroxisome)
   Genes: BCIN_03g03940 or BCIN_12g00940 or BCIN_01g04960

1033. 3-hydroxyacyl-CoA dehydrogenase (1.1.1.35|1.1.1.211), EC 2.3.1.16
   (R)-3-hydroxy-(7Z)-dodecenoyl-CoA + NAD(1-) -> 3-oxo-(7Z)-dodecenoyl-CoA + H+ + NADH(2-)  (peroxisome)
   Genes: BCIN_03g03940 or BCIN_12g00940 or BCIN_01g04960

1034. 3-ketoacyl-CoA thiolase (2.3.1.16)
   3-oxo-(7Z)-dodecenoyl-CoA + coenzyme A(4-) + 2 H+ -> (5Z)-decenoyl-CoA + acetyl-CoA(4-)  (peroxisome)
   Genes: BCIN_03g03940 or BCIN_12g00940 or BCIN_01g04960

1035. acyl-CoA oxidase (1.3.3.6)
   (5Z)-decenoyl-CoA + dioxygen -> (2E,5Z)-decadienoyl-CoA + hydrogen peroxide + 2 H+  (peroxisome)
   Genes: BCIN_14g02030

1036. enoyl-CoA hydratase (4.2.1.17|4.2.1.74), EC 1.1.1.35, 2.3.1.16
   (2E,5Z)-decadienoyl-CoA + H2O + 2 H+ -> (R)-3-hydroxy-(5Z)-decenoyl-CoA  (peroxisome)
   Genes: BCIN_03g03940 or BCIN_12g00940 or BCIN_01g04960

1037. 3-hydroxyacyl-CoA dehydrogenase (1.1.1.35|1.1.1.211), EC 2.3.1.16
   (R)-3-hydroxy-(9Z)-tetradecenoyl-CoA + NAD(1-) -> 3-oxo-(9Z)-tetradecenoyl-CoA + H+ + NADH(2-)  (peroxisome)
   Genes: BCIN_03g03940 or BCIN_12g00940 or BCIN_01g04960

1038. 3-ketoacyl-CoA thiolase (2.3.1.16)
   3-oxo-(9Z)-tetradecenoyl-CoA + coenzyme A(4-) -> (7Z)-dodecenoyl-CoA + acetyl-CoA(4-)  (peroxisome)
   Genes: BCIN_03g03940 or BCIN_12g00940 or BCIN_01g04960

1039. acyl-CoA oxidase (1.3.3.6)
   (7Z)-dodecenoyl-CoA + 2 H+ + dioxygen -> (2E,7Z)-dodecadienoyl-CoA + hydrogen peroxide  (peroxisome)
   Genes: BCIN_14g02030

1040. enoyl-CoA hydratase (4.2.1.17|4.2.1.74), EC 1.1.1.35, 2.3.1.16
   (2E,7Z)-dodecadienoyl-CoA + H2O -> (R)-3-hydroxy-(7Z)-dodecenoyl-CoA  (peroxisome)
   Genes: BCIN_03g03940 or BCIN_12g00940 or BCIN_01g04960

1041. 3-hydroxyacyl-CoA dehydrogenase (1.1.1.35|1.1.1.211), EC 2.3.1.16
   (S)-3-hydroxytetradecanoyl-CoA + NAD(1-) -> 3-oxo-tetradecanoyl-CoA + H+ + NADH(2-)  (peroxisome)
   Genes: BCIN_03g03940 or BCIN_12g00940 or BCIN_01g04960

1042. 3-ketoacyl-CoA thiolase (2.3.1.16)
   3-oxo-tetradecanoyl-CoA + coenzyme A(4-) + 2 H+ -> acetyl-CoA(4-) + dodecanoyl-CoA  (peroxisome)
   Genes: BCIN_03g03940 or BCIN_12g00940 or BCIN_01g04960

1043. acyl-CoA oxidase (1.3.3.6)
   dodecanoyl-CoA + dioxygen -> (2E)-dodecenoyl-CoA + hydrogen peroxide + 2 H+  (peroxisome)
   Genes: BCIN_14g02030

1044. 3-hydroxyacyl-CoA dehydrogenase (1.1.1.35|1.1.1.211), EC 2.3.1.16
   (R)-3-hydroxy-hexanoyl-CoA + NAD(1-) -> 3-oxo-hexanoyl-CoA + H+ + NADH(2-)  (peroxisome)
   Genes: BCIN_03g03940 or BCIN_12g00940 or BCIN_01g04960

1045. 3-ketoacyl-CoA thiolase (2.3.1.16)
   3-oxo-hexanoyl-CoA + coenzyme A(4-) -> acetyl-CoA(4-) + butyryl-CoA(4-)  (peroxisome)
   Genes: BCIN_03g03940 or BCIN_12g00940 or BCIN_01g04960

1046. 3-hydroxyacyl-CoA dehydrogenase (1.1.1.35|1.1.1.211), EC 2.3.1.16
   (R)-3-hydroxy-palmitoyl-CoA + NAD(1-) -> 3-oxo-palmitoyl-CoA + H+ + NADH(2-)  (peroxisome)
   Genes: BCIN_03g03940 or BCIN_12g00940 or BCIN_01g04960

1047. 3-ketoacyl-CoA thiolase (2.3.1.16)
   3-oxo-palmitoyl-CoA + coenzyme A(4-) -> acetyl-CoA(4-) + myristoyl-CoA(4-)  (peroxisome)
   Genes: BCIN_03g03940 or BCIN_12g00940 or BCIN_01g04960

1048. acyl-CoA oxidase (1.3.3.6)
   dioxygen + myristoyl-CoA(4-) -> (2E)-tetradecenoyl-CoA + hydrogen peroxide  (peroxisome)
   Genes: BCIN_14g02030

1049. enoyl-CoA hydratase (4.2.1.17|4.2.1.74), EC 1.1.1.35, 2.3.1.16
   (2E)-tetradecenoyl-CoA + H2O -> (S)-3-hydroxytetradecanoyl-CoA  (peroxisome)
   Genes: BCIN_03g03940 or BCIN_12g00940 or BCIN_01g04960

1050. pyruvate carboxy-lyase (acetaldehyde-forming) (4.1.1.1)
   H+ + pyruvate -> acetaldehyde + CO2  (peroxisome)
   Genes: BCIN_07g01890 or BCIN_08g04540 or BCIN_02g06580 or BCIN_11g03040 or BCIN_04g02200 or BCIN_02g06400 or BCIN_12g05730

1051. L-Phenylalanine:oxygen oxidoreductase (deaminating) (1.4.3.2)
   H2O + dioxygen + L-phenylalanine zwitterion -> hydrogen peroxide + ammonium + keto-phenylpyruvate  (peroxisome)
   Genes: BCIN_14g00820

1052. L-Tyrosine:oxygen oxidoreductase (deaminating) (1.4.3.2)
   H2O + dioxygen + L-tyrosine zwitterion -> 3-(4-hydroxyphenyl)pyruvate + hydrogen peroxide + ammonium  (peroxisome)
   Genes: BCIN_14g00820

1053. long-chain-fatty-acid---CoA ligase (6.2.1.3)
   (9Z)-hexadecenoate + ATP(4-) + coenzyme A(4-) -> (9Z)-palmitoleoyl-CoA + AMP(2-) + diphosphate(3-)  (peroxisome)
   Genes: BCIN_04g00760 or BCIN_07g04170

1054. acyl-CoA oxidase (1.3.3.6)
   (9Z)-palmitoleoyl-CoA + dioxygen -> (2E,9Z)-hexadecadienoyl-CoA + hydrogen peroxide + 2 H+  (peroxisome)
   Genes: BCIN_14g02030 or BCIN_07g03290 or BCIN_16g03180 or BCIN_12g04690

1055. enoyl-CoA hydratase (4.2.1.17|4.2.1.74), EC 1.1.1.35, 2.3.1.16
   (2E,9Z)-hexadecadienoyl-CoA + H2O -> (R)-3-hydroxy-(9Z)-hexadecenoyl-CoA  (peroxisome)
   Genes: BCIN_03g03940 or BCIN_12g00940 or BCIN_01g04960

1056. long-chain-fatty-acid---CoA ligase (6.2.1.3)
   ATP(4-) + coenzyme A(4-) + palmitate -> AMP(2-) + palmitoyl-CoA(4-) + diphosphate(3-)  (peroxisome)
   Genes: BCIN_04g00760 or BCIN_07g04170

1057. acyl-CoA oxidase (1.3.3.6)
   dioxygen + palmitoyl-CoA(4-) -> (2E)-hexadecenoyl-CoA + hydrogen peroxide  (peroxisome)
   Genes: BCIN_14g02030

1058. enoyl-CoA hydratase (4.2.1.17|4.2.1.74), EC 1.1.1.35, 2.3.1.16
   (2E)-hexadecenoyl-CoA + H2O -> (R)-3-hydroxy-palmitoyl-CoA  (peroxisome)
   Genes: BCIN_03g03940 or BCIN_12g00940 or BCIN_01g04960

1059. long-chain-fatty-acid:CoA ligase (AMP-forming) (6.2.1.3)
   ATP(4-) + coenzyme A(4-) + tetradecanoate -> AMP(2-) + diphosphate(3-) + myristoyl-CoA(4-)  (peroxisome)
   Genes: BCIN_04g00760 or BCIN_07g04170

1060. long-chain-fatty-acid:CoA ligase (AMP-forming) (6.2.1.3)
   ATP(4-) + coenzyme A(4-) + dodecanoate -> AMP(2-) + dodecanoyl-CoA + diphosphate(3-)  (peroxisome)
   Genes: BCIN_04g00760 or BCIN_07g04170

1061. long-chain-fatty-acid:CoA ligase (AMP-forming) (6.2.1.3)
   (10Z)-heptadecenoate + ATP(4-) + coenzyme A(4-) -> (10Z)-heptadecenoyl-CoA + AMP(2-) + diphosphate(3-)  (peroxisome)
   Genes: BCIN_04g00760 or BCIN_07g04170

1062. acyl-CoA oxidase (1.3.3.6)
   (10Z)-heptadecenoyl-CoA + dioxygen -> (2E,10Z)-heptadecadienoyl-CoA + hydrogen peroxide  (peroxisome)
   Genes: BCIN_14g02030

1063. enoyl-CoA hydratase (4.2.1.17|4.2.1.74), EC 1.1.1.35, 2.3.1.16
   (2E,10Z)-heptadecadienoyl-CoA + H2O -> (R)-3-hydroxy-(10Z)-heptadecenoyl-CoA  (peroxisome)
   Genes: BCIN_03g03940 or BCIN_12g00940 or BCIN_01g04960

1064. long-chain-fatty-acid:CoA ligase (AMP-forming) (6.2.1.3)
   ATP(4-) + coenzyme A(4-) + decanoate -> AMP(2-) + decanoyl-CoA + diphosphate(3-)  (peroxisome)
   Genes: BCIN_04g00760 or BCIN_07g04170

1065. long-chain-fatty-acid:CoA ligase (AMP-forming) (6.2.1.3)
   (9Z,12Z)-linoleate + ATP(4-) + coenzyme A(4-) -> (9Z,12Z)-linoleoyl-CoA + AMP(2-) + diphosphate(3-)  (peroxisome)
   Genes: BCIN_04g00760 or BCIN_07g04170

1066. acyl-CoA oxidase (1.3.3.6)
   (9Z,12Z)-linoleoyl-CoA + dioxygen -> (2E,9Z,12Z)-linoleoyl-CoA + hydrogen peroxide + 2 H+  (peroxisome)
   Genes: BCIN_14g02030

1067. enoyl-CoA hydratase (4.2.1.17|4.2.1.74), EC 1.1.1.35, 2.3.1.16
   (2E,9Z,12Z)-linoleoyl-CoA + H2O -> (R)-3-hydroxy-(9Z,12Z)-Linoleoyl-CoA  (peroxisome)
   Genes: BCIN_03g03940 or BCIN_12g00940 or BCIN_01g04960

1068. long-chain-fatty-acid:CoA ligase (AMP-forming) (6.2.1.3)
   (9Z,12Z,15Z)-alpha-linolenate + ATP(4-) + coenzyme A(4-) + 2 H+ -> (9Z,12Z,15Z)-alpha-linolenoyl-CoA + AMP(2-) + diphosphate(3-)  (peroxisome)
   Genes: BCIN_04g00760 or BCIN_07g04170

1069. acyl-CoA oxidase (1.3.3.6)
   (9Z,12Z,15Z)-alpha-linolenoyl-CoA + dioxygen -> (2E,9Z,12Z,15Z)-alpha-linolenoyl-CoA + hydrogen peroxide  (peroxisome)
   Genes: BCIN_14g02030

1070. enoyl-CoA hydratase (4.2.1.17|4.2.1.74), EC 1.1.1.35, 2.3.1.16
   (2E,9Z,12Z,15Z)-alpha-linolenoyl-CoA + H2O + 2 H+ -> (R)-3-hydroxy-(9Z,12Z,15Z)-alpha-Linolenoyl-CoA  (peroxisome)
   Genes: BCIN_03g03940 or BCIN_12g00940 or BCIN_01g04960

1071. long-chain-fatty-acid:CoA ligase (AMP-forming) (6.2.1.3)
   (9Z)-myristoleate + ATP(4-) + coenzyme A(4-) -> (9Z)-tetradecenoyl-CoA + AMP(2-) + diphosphate(3-)  (peroxisome)
   Genes: BCIN_04g00760 or BCIN_07g04170

1072. acyl-CoA oxidase (1.3.3.6)
   (9Z)-tetradecenoyl-CoA + dioxygen -> (2E,9Z)-tetradecadienoyl-CoA + hydrogen peroxide + 2 H+  (peroxisome)
   Genes: BCIN_14g02030

1073. enoyl-CoA hydratase (4.2.1.17|4.2.1.74), EC 1.1.1.35, 2.3.1.16
   (2E,9Z)-tetradecadienoyl-CoA + H2O -> (R)-3-hydroxy-(9Z)-tetradecenoyl-CoA  (peroxisome)
   Genes: BCIN_03g03940 or BCIN_12g00940 or BCIN_01g04960

1074. long-chain-fatty-acid:CoA ligase (AMP-forming) (6.2.1.3)
   (3Z)-octenoate + ATP(4-) + coenzyme A(4-) -> (3Z)-octenoyl-CoA + AMP(2-) + diphosphate(3-)  (peroxisome)
   Genes: BCIN_04g00760 or BCIN_07g04170

1075. adipate-CoA ligase (6.2.1.-)
   adipate(2-) + ATP(4-) + coenzyme A(4-) -> adipoyl-CoA(5-) + AMP(2-) + diphosphate(3-)  (peroxisome)

1076. Succinate--adipate CoA-transferase
   adipate(2-) + succinyl-CoA <-> adipoyl-CoA(5-) + succinate(2-)  (peroxisome)
   Genes: BCIN_11g06320

1077. ATP:pantetheine-4'-phosphate adenylyltransferase (2.7.7.3)
   ATP(4-) + H+ + D-pantetheine 4'-phosphate(2-) -> 3'-dephospho-CoA(2-) + diphosphate(3-)  (peroxisome)
   Genes: BCIN_10g04180

1078. ATP:dephospho-CoA 3'-phosphotransferase (2.7.1.24)
   ATP(4-) + 3'-dephospho-CoA(2-) -> ADP(3-) + coenzyme A(4-) + H+  (peroxisome)
   Genes: BCIN_16g02860

1079. CoA nucleotidohydrolase (3.6.1.-)
   coenzyme A(4-) + H2O -> 2 H+ + D-pantetheine 4'-phosphate(2-) + adenosine 3',5'-bismonophosphate(4-)  (peroxisome)

1080. adenosine-3'.5'-bisphosphate 3'-phosphohydrolase (3.1.3.7)
   H2O + adenosine 3',5'-bismonophosphate(4-) -> AMP(2-) + phosphate  (peroxisome)
   Genes: BCIN_13g01730

1081. ATP:dGMP phosphotransferase (2.7.4.8|2.7.4.12)
   ATP(4-) + dGMP(2-) -> ADP(3-) + dGDP(3-)  (peroxisome)
   Genes: BCIN_15g03130

1082. GDP phosphohydrolase (3.6.1.5|3.6.1.6|3.6.1.42)
   dGDP(3-) + H2O -> dGMP(2-) + H+ + phosphate  (peroxisome)
   Genes: BCIN_12g02700

1083. acyl-CoA oxidase (1.3.3.6)
   dioxygen + pentanoyl-CoA(4-) -> (2E)-pentenoyl-CoA + hydrogen peroxide  (peroxisome)
   Genes: BCIN_14g02030

1084. enoyl-CoA hydratase (4.2.1.17|4.2.1.74), EC 1.1.1.35, 2.3.1.16
   (2E)-pentenoyl-CoA + H2O -> (R)-3-hydroxy-pentanoyl-CoA  (peroxisome)
   Genes: BCIN_03g03940 or BCIN_12g00940 or BCIN_01g04960

1085. acyl-CoA oxidase (1.3.3.6)
   hexanoyl-CoA(4-) + dioxygen -> (2E)-hexenoyl-CoA + hydrogen peroxide  (peroxisome)
   Genes: BCIN_14g02030

1086. enoyl-CoA hydratase (4.2.1.17|4.2.1.74), EC 1.1.1.35, 2.3.1.16
   (2E)-hexenoyl-CoA + H2O -> (R)-3-hydroxy-hexanoyl-CoA  (peroxisome)
   Genes: BCIN_03g03940 or BCIN_12g00940 or BCIN_01g04960

1087. Indole-3-acetamide hydro-lyase (4.2.1.84)
   Indole-3-acetamide <-> H2O + indole-3-acetonitrile  (cytosol)
   Genes: BCIN_05g06870

1088. 3-Indoleacetonitrile aminohydrolase (3.5.5.1)
   2 H2O + indole-3-acetonitrile -> indole-3-acetate + ammonium  (cytosol)
   Genes: BCIN_16g04670

1089. 5-aminolevulinate hydro-lyase (adding 5-aminolevulinate and cyclizing porphobilinogen-forming) (4.2.1.24
   2 5-amino-4-oxopentanoate + H+ -> 2 H2O + porphobilinogen(1-)  (cytosol)
   Genes: BCIN_04g02380

1090. porphobilinogen:(4-[2-carboxyethyl]-3-[carboxymethyl]pyrrol-2-yl)methyltransferase (hydrolysing) (2.5.1.61)
   H2O + 4 porphobilinogen(1-) -> hydroxymethylbilane + 4 ammonium  (cytosol)
   Genes: BCIN_03g07300

1091. Hydroxymethylbilane hydro-lyase(cyclizing) (4.2.1.75)
   hydroxymethylbilane -> H2O + uroporphyrinogen III(8-)  (cytosol)
   Genes: BCIN_02g05180

1092. Uroporphyrinogen-III carboxy-lyase (4.1.1.37)
   4 H+ + uroporphyrinogen III(8-) -> 4 CO2 + coproporphyrinogen III(4-)  (cytosol)
   Genes: BCIN_06g06300

1093. Coproporphyrinogen:oxygen oxidoreductase(decarboxylating) (1.3.3.3)
   coproporphyrinogen III(4-) + 2 H+ + dioxygen -> 2 CO2 + 2 H2O + protoporphyrinogen(2-)  (cytosol)
   Genes: BC1G_03256 or BCIN_11g05060

1094. (S)-3-Hydroxy-3-methylglutaryl-CoA hydro-lyase (trans-3-methylglutaconyl-CoA-forming) (4.2.1.18)
   (S)-3-hydroxy-3-methylglutaryl-CoA <-> trans-3-methylglutaconyl-CoA(5-) + H2O  (mitochondrion)
   Genes: BCIN_07g02000

1095. carbonate hydro-lyase (carbon-dioxide-forming) (4.2.1.1)
   CO2 + H2O <-> H+ + hydrogencarbonate  (nucleus)
   Genes: BCIN_01g07630 or BCIN_03g06520 or BCIN_04g06890 or BCIN_07g03220 or BCIN_05g00860

1096. carbonate hydro-lyase (carbon-dioxide-forming) (4.2.1.1)
   CO2 + H2O <-> H+ + hydrogencarbonate  (mitochondrion)
   Genes: BCIN_01g07630 or BCIN_03g06520 or BCIN_04g06890 or BCIN_07g03220 or BCIN_05g00860

1097. 3-Methylcrotonoyl-CoA:carbon-dioxide ligase (ADP-forming) (6.4.1.4)
   (2E)-3-methylbutenoyl-CoA + ATP(4-) + hydrogencarbonate -> trans-3-methylglutaconyl-CoA(5-) + ADP(3-) + H+ + phosphate  (mitochondrion)
   Genes: BCIN_08g05100 or BCIN_08g05040

1098. (7.2.2.19|7.1.2.2|7.1.2.1), EC 3.6.3.14
   ADP(3-) + 3 H+ + phosphate -> ATP(4-) + H2O + 2 H+  (mitochondrion)
   Genes: BCIN_05g07440

1099. Formate:tetrahydrofolate ligase (ADP-forming) (6.3.4.3)
   ATP(4-) + formate + (6S)-5,6,7,8-tetrahydrofolate -> 10-formyltetrahydrofolate(2-) + ADP(3-) + phosphate  (mitochondrion)
   Genes: BCIN_04g03040

1100. ATP:dTMP phosphotransferase (2.7.4.9|2.7.4.12)
   ATP(4-) + dTMP(2-) <-> ADP(3-) + dTDP(3-)  (mitochondrion)
   Genes: BCIN_02g03820

1101. ATP:IDP phosphotransferase (2.7.4.6)
   ATP(4-) + IDP(3-) <-> ADP(3-) + ITP(4-)  (mitochondrion)
   Genes: BCIN_11g03610

1102. ATP:dADP phosphotransferase (2.7.4.6)
   ATP(4-) + dADP(3-) <-> ADP(3-) + dATP(4-)  (mitochondrion)
   Genes: BCIN_11g03610

1103. ATP:dCDP phosphotransferase (2.7.4.6)
   ATP(4-) + dCDP(3-) <-> ADP(3-) + dCTP(4-)  (mitochondrion)
   Genes: BCIN_11g03610

1104. ATP:dUDP phosphotransferase (2.7.4.6)
   ATP(4-) + dUDP(3-) <-> ADP(3-) + dUTP(4-)  (mitochondrion)
   Genes: BCIN_11g03610

1105. ATP:dGDP phosphotransferase (2.7.4.6)
   ATP(4-) + dGDP(3-) <-> ADP(3-) + dGTP(4-)  (mitochondrion)
   Genes: BCIN_11g03610

1106. ATP:dTDP phosphotransferase (2.7.4.6)
   ATP(4-) + dTDP(3-) <-> ADP(3-) + dTTP(4-)  (mitochondrion)
   Genes: BCIN_11g03610

1107. ATP:CDP phosphotransferase (2.7.4.6)
   ATP(4-) + CDP(3-) <-> ADP(3-) + CTP(4-)  (mitochondrion)
   Genes: BCIN_11g03610

1108. ATP:UDP phosphotransferase (2.7.4.6)
   ATP(4-) + UDP(3-) <-> ADP(3-) + UTP(4-)  (mitochondrion)
   Genes: BCIN_11g03610

1109. ATP:GDP phosphotransferase (2.7.4.6)
   ATP(4-) + GDP(3-) <-> ADP(3-) + GTP(4-)  (mitochondrion)
   Genes: BCIN_11g03610

1110. ATP:dUMP phosphotransferase (2.7.4.4|2.7.4.9)
   ATP(4-) + dUMP(2-) <-> ADP(3-) + dUDP(3-)  (mitochondrion)
   Genes: BCIN_02g03820

1111. dUTP:uridine 5'-phosphotransferase (2.7.1.48)
   dUTP(4-) + uridine <-> dUDP(3-) + H+ + UMP(2-)  (mitochondrion)
   Genes: BCIN_12g03720

1112. (2.7.4.3)
   UMP(2-) + UTP(4-) -> 2 UDP(3-)  (mitochondrion)
   Genes: BCIN_05g03250 or BCIN_02g02610 or BC1G_02463

1113. UMP/CMP kinase (2.7.4.14|2.7.4.4)
   ATP(4-) + UMP(2-) -> ADP(3-) + UDP(3-)  (mitochondrion)
   Genes: BCIN_01g09550

1114. GTP:uridine 5'-phosphotransferase (2.7.1.48)
   GTP(4-) + uridine -> GDP(3-) + H+ + UMP(2-)  (mitochondrion)
   Genes: BCIN_12g03720

1115. Uridine triphosphate pyrophosphohydrolase (3.6.1.8|3.6.1.9|3.6.1.19)
   H2O + UTP(4-) -> H+ + diphosphate(3-) + UMP(2-)  (mitochondrion)
   Genes: BCIN_03g09290

1116. diphosphate phosphohydrolase (3.6.1.1)
   H2O + diphosphate(3-) -> H+ + 2 phosphate  (mitochondrion)
   Genes: BCIN_01g03000

1117. ATP:FMN adenylyltransferase, EC 2.7.7.2
   ATP(4-) + FMN <-> FAD(3-) + diphosphate(3-)  (mitochondrion)
   Genes: BCIN_12g01830

1118. Electron-transferring-flavoprotein:ubiquinone oxidoreductase (1.5.5.1)
   FADH2(2-) + ubiquinone-6 <-> FAD(3-) + H+ + ubiquinol-6  (mitochondrion)
   Genes: BCIN_11g00930

1119. long-chain acyl-CoA dehydrogenase (1.3.8.8|1.3.8.7|1.3.8.9)
   FAD(3-) + H+ + stearoyl-CoA(4-) -> (2E)-octadecenoyl-CoA + FADH2(2-)  (mitochondrion)
   Genes: BCIN_05g00190

1120. enoyl-CoA hydratase (4.2.1.17|4.2.1.74), EC 1.1.1.35, 2.3.1.16
   (2E)-octadecenoyl-CoA + H2O -> (R)-3-hydroxy-stearoyl-CoA  (mitochondrion)
   Genes: BCIN_03g03940 or BCIN_12g00940 or BCIN_01g04960

1121. 3-hydroxyacyl-CoA dehydrogenase (1.1.1.35|1.1.1.211), EC 2.3.1.16
   (R)-3-hydroxy-stearoyl-CoA + NAD(1-) -> 3-oxo-stearoyl-CoA + H+ + NADH(2-)  (mitochondrion)
   Genes: BCIN_03g03940 or BCIN_12g00940 or BCIN_01g04960

1122. 3-ketoacyl-CoA thiolase (2.3.1.16)
   3-oxo-stearoyl-CoA + coenzyme A(4-) -> acetyl-CoA(4-) + palmitoyl-CoA(4-)  (mitochondrion)
   Genes: BCIN_03g03940 or BCIN_12g00940 or BCIN_01g04960

1123. acetyl-CoA hydrolase (3.1.2.1)
   acetyl-CoA(4-) + H2O -> acetate + coenzyme A(4-) + H+  (mitochondrion)
   Genes: BCIN_04g01780

1124. butanoyl-CoA:acetate CoA-transferase (2.8.3.8)
   acetyl-CoA(4-) + butyrate <-> acetate + butyryl-CoA(4-)  (mitochondrion)
   Genes: BCIN_14g02650

1125. (2.3.1.7)
   coenzyme A(4-) + O-propanoylcarnitine <-> L-carnitine + propionyl-CoA(4-)  (mitochondrion)
   Genes: BCIN_02g02420

1126. long-chain-fatty-acid---CoA ligase (6.2.1.3)
   ATP(4-) + coenzyme A(4-) + nonanoate -> AMP(2-) + nonanoyl-CoA + diphosphate(3-)  (mitochondrion)
   Genes: BCIN_04g00760 or BCIN_07g04170

1127. ATP:AMP phosphotransferase (2.7.4.3)
   AMP(2-) + ATP(4-) -> 2 ADP(3-)  (mitochondrion)
   Genes: BCIN_05g03250 or BCIN_02g02610 or BC1G_02463

1128. medium-chain acyl-CoA dehydrogenase (1.3.8.8|1.3.8.7|1.3.8.9)
   FAD(3-) + H+ + nonanoyl-CoA -> (2E)-nonenoyl-CoA + FADH2(2-)  (mitochondrion)
   Genes: BCIN_05g00190

1129. enoyl-CoA hydratase (4.2.1.17|4.2.1.74), EC 1.1.1.35, 2.3.1.16
   (2E)-nonenoyl-CoA + H2O -> (R)-3-hydroxy-nonanoyl-CoA  (mitochondrion)
   Genes: BCIN_03g03940 or BCIN_12g00940 or BCIN_01g04960

1130. 3-hydroxyacyl-CoA dehydrogenase (1.1.1.35|1.1.1.211), EC 2.3.1.16
   (R)-3-hydroxy-nonanoyl-CoA + NAD(1-) -> 3-oxo-nonanoyl-CoA + H+ + NADH(2-)  (mitochondrion)
   Genes: BCIN_03g03940 or BCIN_12g00940 or BCIN_01g04960

1131. 3-ketoacyl-CoA thiolase (2.3.1.16)
   3-oxo-nonanoyl-CoA + coenzyme A(4-) -> acetyl-CoA(4-) + heptanoyl-CoA  (mitochondrion)
   Genes: BCIN_03g03940 or BCIN_12g00940 or BCIN_01g04960

1132. acetyl-CoA:oxaloacetate C-acetyltransferase (thioester-hydrolysing) (2.3.3.1|2.3.3.3|2.3.3.16)
   acetyl-CoA(4-) + H2O + oxaloacetate(2-) -> citrate(3-) + coenzyme A(4-) + H+  (mitochondrion)
   Genes: BCIN_02g02750 or BCIN_09g00650

1133. citrate hydro-lyase (cis-aconitate-forming) (4.2.1.3)
   citrate(3-) -> cis-aconitate(3-) + H2O  (mitochondrion)
   Genes: BCIN_02g05920

1134. isocitrate hydro-lyase (cis-aconitate-forming) (4.2.1.3)
   cis-aconitate(3-) + H2O <-> isocitric acid  (mitochondrion)
   Genes: BCIN_02g05920

1135. Isocitrate:NADP+ oxidoreductase (decarboxylating) (1.1.1.42)
   isocitric acid + NADP(3-) -> 2-oxoglutarate + CO2 + NADPH(4-)  (mitochondrion)
   Genes: BCIN_09g00980

1136. L-Leucine:2-oxoglutarate aminotransferase (2.6.1.6|2.6.1.42|2.6.1.67)
   4-methyl-2-oxopentanoate + L-glutamate <-> 2-oxoglutarate + L-leucine zwitterion  (mitochondrion)
   Genes: BCIN_01g08330 or BCIN_04g01520 or BCIN_11g00970 or BCIN_01g09170

1137. L-Aspartate:2-oxoglutarate aminotransferase (2.6.1.1)
   L-glutamate + oxaloacetate(2-) <-> 2-oxoglutarate + L-aspartate  (mitochondrion)
   Genes: BCIN_12g05550 or BCIN_01g01410 or BCIN_04g03330

1138. 2-Oxoglutarate dehydrogenase complex (1.2.4.2|1.8.1.4|2.3.1.40.5), EC 2.3.1.61
   2-oxoglutarate + coenzyme A(4-) + NAD(1-) -> CO2 + NADH(2-) + succinyl-CoA  (mitochondrion)
   Genes: BCIN_02g06820

1139. ATP:NADH 2'-phosphotransferase (2.7.1.86)
   ATP(4-) + NADH(2-) -> ADP(3-) + H+ + NADPH(4-)  (mitochondrion)
   Genes: BCIN_10g02880

1140. (3.1.3.-)
   H2O + NADPH(4-) -> NADH(2-) + phosphate  (mitochondrion)

1141. Dihydrolipoamide:NAD+ oxidoreductase (1.8.1.4)
   (R)-dihydrolipoamide + NAD(1-) <-> H+ + (R)-lipoamide + NADH(2-)  (mitochondrion)
   Genes: BCIN_02g06400

1142. glycine:lipoylprotein oxidoreductase (decarboxylating and acceptor-aminomethylating) (1.4.4.2)
   glycine zwitterion + (R)-lipoamide -> S-aminomethyldihydrolipoamide + CO2  (mitochondrion)
   Genes: BCIN_08g01460

1143. S-aminomethyldihydrolipoylprotein:(6S)-tetrahydrofolate aminomethyltransferase (ammonia-forming) (2.1.2.10)
   S-aminomethyldihydrolipoamide + H+ + (6S)-5,6,7,8-tetrahydrofolate -> (R)-dihydrolipoamide + (6R)-5,10-methylenetetrahydrofolate(2-) + ammonium  (mitochondrion)
   Genes: BCIN_09g01330

1144. 5.10-Methylenetetrahydrofolate:3-methyl-2-oxobutanoate hydroxymethyltransferase (2.1.2.11)
   3-methyl-2-oxobutanoate + H2O + (6R)-5,10-methylenetetrahydrofolate(2-) -> 2-dehydropantoate + (6S)-5,6,7,8-tetrahydrofolate  (mitochondrion)
   Genes: BCIN_16g00650

1145. glycine cleavage system (1.4.4.2|1.8.1.4|2.1.2.10)
   glycine zwitterion + NAD(1-) + (6S)-5,6,7,8-tetrahydrofolate <-> CO2 + (6R)-5,10-methylenetetrahydrofolate(2-) + NADH(2-) + ammonium  (mitochondrion)
   Genes: BCIN_08g01460

1146. NADH:ubiquinone oxidoreductase (1.6.5.2|1.6.5.9|1.6.5.11 )
   H+ + NADH(2-) + ubiquinone-6 -> NAD(1-) + ubiquinol-6  (mitochondrion)
   Genes: BCIN_08g03710

1147. NAD+ phosphohydrolase (3.6.1.9|3.6.1.22)
   H2O + NAD(1-) -> AMP(2-) + 2 H+ + NMN(-)  (mitochondrion)
   Genes: BCIN_15g02650

1148. ATP:nicotinamide-nucleotide adenylyltransferase (2.7.7.1|2.7.7.18)
   ATP(4-) + H+ + NMN(-) -> NAD(1-) + diphosphate(3-)  (mitochondrion)
   Genes: BCIN_15g03160

1149. pyruvate:NAD+ 2-oxidoreductase (CoA-acetylating) (1.2.4.1|1.8.1.4|2.3.1.12)
   coenzyme A(4-) + NAD(1-) + pyruvate -> acetyl-CoA(4-) + CO2 + NADH(2-)  (mitochondrion)
   Genes: BCIN_12g05730 or BCIN_10g03780

1150. 3-ketoacyl-CoA thiolase (2.3.1.16)
   3-oxo-(6Z)-tridecenoyl-CoA + coenzyme A(4-) <-> (4Z)-undecenoyl-CoA + acetyl-CoA(4-)  (mitochondrion)
   Genes: BCIN_03g03940 or BCIN_12g00940 or BCIN_01g04960

1151. medium-chain acyl-CoA dehydrogenase (1.3.8.7|1.3.8.8)
   (4Z)-undecenoyl-CoA + FAD(3-) + H+ -> (2E,4Z)-undecadienoyl-CoA + FADH2(2-)  (mitochondrion)
   Genes: BCIN_16g03180

1152. 2.4-dienoyl-CoA reductase (NADPH) (1.3.1.34)
   (2E,4Z)-undecadienoyl-CoA + H+ + NADPH(4-) -> (3E)-undecenoyl-CoA + NADP(3-)  (mitochondrion)
   Genes: BCIN_01g07920

1153. Delta3-Delta2-enoyl-CoA isomerase (5.3.3.8)
   (3E)-undecenoyl-CoA <-> (2E)-undecenoyl-CoA  (mitochondrion)
   Genes: BCIN_16g03900 or BCIN_16g02260

1154. enoyl-CoA hydratase (4.2.1.17|4.2.1.74), EC 1.1.1.35, 2.3.1.16
   (2E)-undecenoyl-CoA + H2O -> (R)-3-hydroxy-undecanoyl-CoA  (mitochondrion)
   Genes: BCIN_03g03940 or BCIN_12g00940 or BCIN_01g04960

1155. 3-hydroxyacyl-CoA dehydrogenase (1.1.1.35|1.1.1.211), EC 2.3.1.16
   (R)-3-hydroxy-undecanoyl-CoA + NAD(1-) -> 3-oxo-undecanoyl-CoA + H+ + NADH(2-)  (mitochondrion)
   Genes: BCIN_03g03940 or BCIN_12g00940 or BCIN_01g04960

1156. 3-ketoacyl-CoA thiolase (2.3.1.16)
   3-oxo-undecanoyl-CoA + coenzyme A(4-) -> acetyl-CoA(4-) + nonanoyl-CoA  (mitochondrion)
   Genes: BCIN_03g03940 or BCIN_12g00940 or BCIN_01g04960

1157. 3-ketoacyl-CoA thiolase (2.3.1.16)
   3-oxo-(8Z)-pentadecenoyl-CoA + coenzyme A(4-) + 2 H+ <-> (6Z)-tridecenoyl-CoA + acetyl-CoA(4-)  (mitochondrion)
   Genes: BCIN_03g03940 or BCIN_12g00940 or BCIN_01g04960

1158. long-chain acyl-CoA dehydrogenase (1.3.8.7|1.3.8.8|1.3.8.9)
   (6Z)-tridecenoyl-CoA + FAD(3-) -> (2E,6Z)-tridecadienoyl-CoA + FADH2(2-) + H+  (mitochondrion)
   Genes: BCIN_05g00190

1159. enoyl-CoA hydratase (4.2.1.17|4.2.1.74)
   (2E,6Z)-tridecadienoyl-CoA + H2O + 2 H+ -> (R)-3-hydroxy-(6Z)-tridecenoyl-CoA  (mitochondrion)
   Genes: BCIN_03g05840

1160. 3-hydroxyacyl-CoA dehydrogenase (1.1.1.35|1.1.1.211), EC 2.3.1.16
   (R)-3-hydroxy-(6Z)-tridecenoyl-CoA + NAD(1-) -> 3-oxo-(6Z)-tridecenoyl-CoA + 3 H+ + NADH(2-)  (mitochondrion)
   Genes: BCIN_03g03940 or BCIN_12g00940 or BCIN_01g04960

1161. (1.14.13.-)
   2-hexaprenyl-6-methoxy-3-methyl-1,4-benzoquinone + H+ + NADH(2-) + dioxygen -> 2-hexaprenyl-5-hydroxy-6-methoxy-3-methyl-1,4-benzoquinone + H2O + NAD(1-)  (mitochondrion)

1162. S-adenosyl-L-methionine:2-hexaprenyl-3-methyl-5-hydroxy-6-methoxy-1.4-benzoquinone 3-O-methyltransferase (2.1.1.64)
   2-hexaprenyl-5-hydroxy-6-methoxy-3-methyl-1,4-benzoquinone + S-adenosyl-L-methionine zwitterion -> S-adenosyl-L-homocysteine zwitterion + 2 H+ + ubiquinone-6  (mitochondrion)
   Genes: BCIN_15g00120